Nucleotide sugar metabolism in Escherichia coli MP021017 2
Subsystem of AGORA2 Escherichia coli MP021017 2, a genome-scale metabolic model of Escherichia coli MP021017 2, version 2.01. It holds 6 reactions and 16 genes.

- D-Glucose 1-phosphate + GTP + proton => GDP-glucose + Diphosphate in the cytosol. GTP:alpha-D-glucose-1-phosphate guanylyltransferase, encoded by WP_001408862.1 or ECMP0210172_RS05945.
- CDP-3,6-dideoxy-D-glucose <=> CDP-3,6-dideoxy-D-mannose in the cytosol. CDP-3,6-dideoxy-D-glucose 2-epimerase, encoded by WP_001411839.1 or ECMP0210172_RS22615.
- ADP + D-Glucose 1-phosphate + proton <=> ADP alpha-D-glucoside(2-) + hydrogenphosphate in the cytosol. ADP:glucose-1-phosphate adenylyltransferase, encoded by WP_001090361.1.
- dTTP + D-Glucose 1-phosphate + proton => dTDP-glucose(2-) + Diphosphate in the cytosol. Glucose-1-Phosphate Thymidylyltransferase (EC 2.7.7.24), encoded by WP_001685135.1 or ECMP0210172_RS22630 or ECMP0210172_RS12580 or ECMP0210172_RS03020.
- dTDP-glucose(2-) => dTDP-4-dehydro-6-deoxy-alpha-D-glucose(2-) + Water in the cytosol. DTDPglucose 4, 6-Dehydratase (EC 4.2.1.46), encoded by WP_001410419.1 or WP_001226588.1 or ECMP0210172_RS22625 or ECMP0210172_RS12510 or ECMP0210172_RS12585.
- ATP + alpha-D-Ribose 5-phosphate <=> ADP + proton + D-Ribose 1,5-bisphosphate in the cytosol. ATP:D-ribose-5-phosphate 1-phosphotransferase, encoded by WP_001684856.1 or ECMP0210172_RS07815.

Genes: WP_001408862.1, ECMP0210172_RS05945, WP_001411839.1, ECMP0210172_RS22615, WP_001090361.1, WP_001685135.1, ECMP0210172_RS22630, ECMP0210172_RS12580, ECMP0210172_RS03020, WP_001684856.1, ECMP0210172_RS07815, WP_001410419.1, WP_001226588.1, ECMP0210172_RS22625, ECMP0210172_RS12510, ECMP0210172_RS12585